Cecum.out.p_ctg.gfa.seq.fa.len.linear.fa.bin.852 (ParkinsonLab/ChickenGIT_modeling): (R)-cysteate degradation
Organism: an organism or community that the file does not name
7 reactions and 2 genes.

reaction | equation | compartment | EC | gene rule | PMID
L-Aspartate:2-oxoglutarate aminotransferase | 2-Oxoglutarate + L-Aspartate <-> L-Glutamate + Oxaloacetate | cytosol | 2.6.1.1 | sequence_2_423879_425054 or sequence_4_140657_141871 | -
L-Phenylalanine:2-oxoglutarate aminotransferase | 2-Oxoglutarate + L-Phenylalanine <-> L-Glutamate + Phenylpyruvate | cytosol | 2.6.1.1, 2.6.1.57, 2.6.1.27 | sequence_2_423879_425054 or sequence_4_140657_141871 | -
L-Tyrosine:2-oxoglutarate aminotransferase | 2-Oxoglutarate + L-Tyrosine <-> L-Glutamate + p-hydroxyphenylpyruvate | cytosol | 2.6.1.1 | sequence_2_423879_425054 or sequence_4_140657_141871 | -
L-Cysteine:2-oxoglutarate aminotransferase | 2-Oxoglutarate + L-Cysteine <-> L-Glutamate + Mercaptopyruvate | cytosol | 2.6.1.1 | sequence_2_423879_425054 or sequence_4_140657_141871 | -
L-Cysteate:2-oxoglutarate aminotransferase | 2-Oxoglutarate + L-Cysteate <-> L-Glutamate + 3-Sulfopyruvate | cytosol | 2.6.1.1 | sequence_2_423879_425054 or sequence_4_140657_141871 | -
3-Sulfino-L-alanine:2-oxoglutarate aminotransferase | 2-Oxoglutarate + 3-Sulfinoalanine <-> L-Glutamate + 3-Sulfinopyruvate | cytosol | 2.6.1.1 | sequence_2_423879_425054 or sequence_4_140657_141871 | -
L-erythro-4-Hydroxyglutamate:2-oxoglutarate aminotransferase | 2-Oxoglutarate + (2S,4R)-2-amino-4-hydroxypentanedioate <-> L-Glutamate + (2R)-2-hydroxy-4-oxopentanedioate | cytosol | 2.6.1.1 | sequence_2_423879_425054 or sequence_4_140657_141871 | -